Bile acid metabolism in Escherichia coli EC1736
Subsystem of AGORA2 Escherichia coli EC1736, a genome-scale metabolic model of Escherichia coli EC1736, version 2.01. It holds 6 reactions and 2 genes.

- Cholate + Nicotinamide adenine dinucleotide <=> 3alpha,12alpha-Dihydroxy-7-oxo-5beta-cholanate + proton + Nicotinamide adenine dinucleotide - reduced in the cytosol. 7-alpha-hydroxysteroid dehydrogenase, no gene assigned.
- Cholate [periplasm] + Nicotinamide adenine dinucleotide [cytosol] <=> 3alpha,12alpha-Dihydroxy-7-oxo-5beta-cholanate [periplasm] + proton [cytosol] + Nicotinamide adenine dinucleotide - reduced [cytosol]. 7-alpha hydroxysteroid dehydrogenase, NAD+ dependent, cholate specific, periplasmatic, no gene assigned.
- chenodeoxycholate [periplasm] + Nicotinamide adenine dinucleotide [cytosol] <=> 7-Dehydrochenodeoxycholate [periplasm] + proton [cytosol] + Nicotinamide adenine dinucleotide - reduced [cytosol]. 7-alpha hydroxysteroid dehydrogenase, NAD+ dependent, chenodeoxycholate specific, periplasmatic, no gene assigned.
- Glycodeoxycholic Acid + Water => deoxycholic acid + Glycine + proton in the periplasm. Glycodeoxycholate hydrolysis by bile salt hydrolase (EC 3.5.1.24), periplasmatic, no gene assigned.
- 3alpha,7alpha,12alpha,24-Tetrahydroxy-5beta-cholestanoyl-CoA + Nicotinamide adenine dinucleotide <=> 3alpha,7alpha,12alpha-trihydroxy-24-oxo-5beta-cholestan-26-oyl-CoA(4-) + proton + Nicotinamide adenine dinucleotide - reduced in the cytosol. rxn03289, encoded by ECEC1736_RS10930 or ECEC1736_RS03165.
- Water + Taurodeoxycholic acid => deoxycholic acid + Taurine in the periplasm. Taurodeoxycholate hydrolysis by bile salt hydrolase (EC 3.5.1.24), periplasmatic, no gene assigned.

Genes: ECEC1736_RS10930, ECEC1736_RS03165